One subsystem of The Consensus Genome-Scale Metabolic Model of Yeast (laksherthanlife/model-frederick), a genome-scale metabolic model of Saccharomyces cerevisiae S288C: 31 reactions and 19 genes.

1. adenosylmethionine decarboxylase, EC 4.1.1.50
   H+ + S-adenosyl-L-methionine → CO2 + S-adenosylmethioninamine  (cytoplasm)
   Genes: SPE2
   Evidence: PMID 3087344

2. spermidine synthase, EC 2.5.1.16
   putrescine + S-adenosylmethioninamine → 5'-S-methyl-5'-thioadenosine + H+ + spermidine  (cytoplasm)
   Genes: SPE3

3. deoxyhypusine synthase, cytosolic/mitochondrial, EC 2.5.1.46
   H2O [cytoplasm] + spermidine [cytoplasm] + ubiquinone-6 [mitochondrion] → 4-aminobutanal [cytoplasm] + trimethylenediamine [cytoplasm] + ubiquinol-6 [mitochondrion]
   Genes: DYS1

4. 4-Aminobutyraldehyde:NAD+ oxidoreductase, EC 1.2.1.3
   4-aminobutanal + H2O + NADP(+) ⇌ gamma-aminobutyrate + 2 H+ + NADPH  (cytoplasm)
   Genes: HFD1
   Note: added after new annotation (PR #142)

5. 4-aminobutanal:NAD+ 1-oxidoreductase; 4-aminobutyraldehyde:NAD+ oxidoreductase, EC 1.2.1.3
   4-aminobutanal + H2O + NAD → gamma-aminobutyrate + 2 H+ + NADH  (cytoplasm)
   Genes: HFD1
   Note: added after new annotation (PR #142)

6. spermine synthase, EC 2.5.1.22
   S-adenosylmethioninamine + spermidine → 5'-S-methyl-5'-thioadenosine + H+ + spermine  (cytoplasm)
   Genes: SPE4

7. poylamine oxidase, EC 1.5.3.17
   H2O + oxygen + spermine → 3-aminopropanal + hydrogen peroxide + spermidine  (cytoplasm)
   Genes: FMS1
   Evidence: PMID 12670477

8. spermidine acetyltransferase
   acetyl-CoA + spermidine → CoA + H+ + N(1)-acetylspermidine  (cytoplasm)

9. polyamine oxidase, EC 1.5.3.17
   H2O + N(1)-acetylspermidine + oxygen → 3-aminopropanal + hydrogen peroxide + N-acetylputrescine  (cytoplasm)
   Genes: FMS1
   Evidence: PMID 12670477

10. diamine transaminase
   acetyl-CoA + spermine → CoA + H+ + N(1)-acetylspermine  (cytoplasm)
   Genes: PAA1

11. poylamine oxidase, EC 1.5.3.17
   H2O + N(1)-acetylspermine + oxygen → 3-aminopropanal + hydrogen peroxide + N(1)-acetylspermidine  (cytoplasm)
   Genes: FMS1
   Evidence: PMID 12670477

12. amidase, EC 6.3.5.7
   4-guanidinobutanamide + H2O → 4-guanidinobutanoic acid + ammonium  (cytoplasm)
   Genes: AMD2 or HER2

13. Aminobutyraldehyde dehydrogenase, EC 1.2.1.5
   4-aminobutanal + H2O + NAD → gamma-aminobutyrate + 2 H+ + NADH  (mitochondrion)
   Genes: ALD4

14. L-1-pyrroline-3-hydroxy-5-carboxylate dehydrogenase, EC 1.2.1.88
   1-pyrroline-3-hydroxy-5-carboxylic acid + 2 H2O + NAD ⇌ erythro-4-hydroxy-L-glutamic acid + H+ + NADH  (mitochondrion)
   Genes: PUT2

15. L-4-hydroxyglutamate semialdehyde dehydrogenase, EC 1.2.1.88
   H2O + L-4-hydroxyglutamic semialdehyde + NAD ⇌ erythro-4-hydroxy-L-glutamic acid + 2 H+ + NADH  (mitochondrion)
   Genes: PUT2

16. L-erythro-4-hydroxyglutamate:2-oxoglutarate aminotransferase, EC 2.6.1.1
   2-oxoglutarate + erythro-4-hydroxy-L-glutamic acid → 4-hydroxy-2-oxoglutarate + L-glutamate  (mitochondrion)
   Genes: AAT1

17. L-erythro-4-hydroxyglutamate:2-oxoglutarate aminotransferase, EC 2.6.1.1
   2-oxoglutarate + erythro-4-hydroxy-L-glutamic acid → 4-hydroxy-2-oxoglutarate + L-glutamate  (cytoplasm)
   Genes: AAT2

18. glutamate 5-kinase, EC 2.7.2.11
   ATP + L-glutamate → ADP + L-gamma-glutamyl phosphate  (cytoplasm)
   Genes: PRO1

19. glutamate-5-semialdehyde dehydrogenase, EC 1.2.1.41
   H+ + L-gamma-glutamyl phosphate + NADPH → L-glutamic 5-semialdehyde + NADP(+) + phosphate  (cytoplasm)
   Genes: PRO2

20. L-glutamate 5-semialdehyde dehydratase
   L-glutamic 5-semialdehyde ⇌ 1-pyrroline-5-carboxylate + H+ + H2O  (cytoplasm)

21. pyrroline-5-carboxylate reductase, EC 1.5.1.2
   1-pyrroline-5-carboxylate + 2 H+ + NADPH → L-proline + NADP(+)  (cytoplasm)
   Genes: PRO3

22. L-erythro-4-hydroxyglutamate:2-oxoglutarate aminotransferase, EC 2.6.1.1
   2-oxoglutarate + erythro-4-hydroxy-L-glutamic acid → 4-hydroxy-2-oxoglutarate + L-glutamate  (peroxisome)
   Genes: AAT2

23. ornithine decarboxylase, EC 4.1.1.17
   H+ + ornithine → CO2 + putrescine  (cytoplasm)
   Genes: SPE1

24. ornithine transaminase, EC 2.6.1.13
   2-oxoglutarate + ornithine → L-glutamate + L-glutamic 5-semialdehyde  (cytoplasm)
   Genes: CAR2

25. proline oxidase (NAD), EC 1.5.5.2
   FAD + L-proline → 1-pyrroline-5-carboxylate + FADH2  (mitochondrion)
   Genes: PUT1

26. L-1-pyrroline-3-hydroxy-5-carboxylate spontaneous conversion to L-4-hydroxyglutamate semialdehyde
   1-pyrroline-3-hydroxy-5-carboxylic acid + H+ + H2O → L-4-hydroxyglutamic semialdehyde  (mitochondrion)

27. N4-Acetylaminobutanal:NAD+ oxidoreductase, EC 1.2.1.3
   H2O + NAD + N4-Acetylaminobutanal ⇌ 2 H+ + NADH + 4-Acetamidobutanoate  (cytoplasm)
   Genes: HFD1
   Note: added after new annotation (PR #142)

28. R07420
   N-phosphocreatine → phosphate + creatinine  (cytoplasm)
   Note: added after the Biolog update (PR #149); seed:rxn05129;N-phosphocreatine_P Source

29. ATP:L-arginine Nomega-phosphotransferase, EC 2.7.3.3
   ADP + H+ + N(omega)-phospho-L-arginine ⇌ ATP + L-arginine  (cytoplasm)
   Note: added after the Biolog update (PR #149); rhea:22940;N(omega)-phospho-L-arginine_P Source

30. L-hydroxyproline reductase (NADP), EC 1.5.1.2
   1-pyrroline-3-hydroxy-5-carboxylic acid + 2 H+ + NADPH → NADP(+) + trans-4-hydroxy-L-proline  (cytoplasm)
   Genes: PRO3

31. trans-4-hydroxy-L-proline dehydrogenase, EC 1.5.1.2
   NAD + trans-4-hydroxy-L-proline ⇌ 1-pyrroline-3-hydroxy-5-carboxylic acid + 2 H+ + NADH  (cytoplasm)
   Genes: PRO3
   Note: New rxns from databases curation (PR #304)

Genes: SPE2, AMD2, HER2, ALD4, DYS1, PRO1, PRO2, PUT2, AAT2, AAT1, PRO3, SPE1, CAR2, FMS1, PUT1, SPE3, SPE4, PAA1, HFD1

Subsystem: Arginine and proline metabolism